AGORA 1.03 Lachnospira multipara ATCC 19207: Vitamin B12 metabolism
Organism: Lachnospira multipara ATCC 19207
5 reactions.

1. Cobinamide adenyltransferase (CBIAT), EC 2.5.1.17
   ATP + Cobinamide + H+ <=> Adenosyl cobinamide + triphosphate(5-)  (cytosol)
   Genes: unknown gene

2. Adenosyl cobinamide kinase (ADOCBIK), EC 2.7.1.156
   Adenosyl cobinamide + ATP => Adenosyl cobinamide phosphate + ADP + H+  (cytosol)
   Genes: unknown gene

3. Adenosyl cobinamide phosphate guanyltransferase (ACBIPGT), EC 2.7.7.62
   Adenosyl cobinamide phosphate + GTP + H+ => Adenosine-GDP-cobinamide + Diphosphate  (cytosol)
   Genes: unknown gene

4. Adenosylcobalamin 5-phosphate synthase (ADOCBLS), EC 2.7.8.26
   Adenosine-GDP-cobinamide + N1-(alpha-D-ribosyl)-5,6-dimethylbenzimidazole => Adenosylcobalamin + GMP + H+  (cytosol)
   Genes: unknown gene

5. alpha-ribazole 5-phosphate phosphatase (RZ5PP), EC 3.1.3.73
   N1-(5-Phospho-alpha-D-ribosyl)-5,6-dimethylbenzimidazole + H2O => phosphate + N1-(alpha-D-ribosyl)-5,6-dimethylbenzimidazole  (cytosol)
   Genes: unknown gene